32021.6 (emmamglass/Bacterial_Pathogens_GENRE_Database): Aminoacyl-tRNA biosynthesis
Organism: Campylobacter jejuni subsp. doylei
21 reactions and 26 genes.
The model file names no subsystems; reactions are grouped by the subsystem or pathway that their identifiers have in BiGG, VMH, KEGG or MetaCyc, so a group may be only a fragment of its pathway.
Identifiers like gxl:H845_2502 are KEGG genes, often of other species, which seem to stand in for this genome's matching genes.

1. Isoleucyl-tRNA synthetase, EC 6.1.1.5
   L-Isoleucine + tRNA(Ile) + ATP ⇌ L-Isoleucyl-tRNA(Ile) + PPi + AMP + H+  (cytosol)
   Genes: gxl:H845_2502 or cjd:JJD26997_0662

2. L-Tryptophan -tRNA(Trp) ligase (AMP-forming), EC 6.1.1.2
   tRNA(Trp) + ATP + L-Tryptophan ⇌ L-Tryptophanyl-tRNA(Trp) + PPi + AMP + H+  (cytosol)
   Genes: cjd:JJD26997_1570

3. L-Tyrosine:tRNA(Tyr) ligase (AMP-forming), EC 6.1.1.1
   L-Tyrosine + tRNA(Tyr) + ATP ⇌ L-Tyrosyl-tRNA(Tyr) + PPi + AMP + H+  (cytosol)
   Genes: cjd:JJD26997_0454 or mbc:MYB_02065

4. Histidyl-tRNA synthetase, EC 6.1.1.21
   L-Histidine + tRNA(His) + ATP ⇌ L-Histidyl-tRNA(His) + PPi + AMP + H+  (cytosol)
   Genes: cjd:JJD26997_1247

5. Alanine---Trna Ligase, EC 6.1.1.7
   ATP + L-Alanine + tRNA(Ala) ⇌ PPi + AMP + H+ + L-Alanyl-tRNA  (cytosol)
   Genes: cjd:JJD26997_1429

6. L-Phenylalanine:tRNA(Ala) ligase (AMP-forming), EC 6.1.1.20
   tRNA(Phe) + ATP + L-Phenylalanine ⇌ L-Phenylalanyl-tRNA(Phe) + PPi + AMP + H+  (cytosol)
   Genes: cjd:JJD26997_0916 or cjd:JJD26997_0917

7. Aspartyl-tRNA synthetase, EC 6.1.1.12, 6.1.1.23
   tRNA(Asp) + ATP + L-Aspartate ⇌ L-Aspartyl-tRNA(Asp) + PPi + AMP + H+  (cytosol)
   Genes: cjd:JJD26997_1359

8. Arginyl-tRNA synthetase, EC 6.1.1.19
   tRNA(Arg) + ATP + L-Arginine ⇌ L-Arginyl-tRNA + PPi + AMP + H+  (cytosol)
   Genes: cjd:JJD26997_0554

9. L-Serine:tRNA(Ser) ligase (AMP-forming), EC 6.1.1.11
   tRNA(Ser) + ATP + L-Serine ⇌ L-Seryl-tRNA(Ser) + PPi + AMP + 2 H+  (cytosol)
   Genes: cjd:JJD26997_1569

10. L-Proline:tRNA(Pro) ligase (AMP-forming), EC 6.1.1.15
   tRNA(Pro) + ATP + L-Proline ⇌ L-Prolyl-tRNA(Pro) + PPi + AMP + 2 H+  (cytosol)
   Genes: arh:AHiyo8_14170 or cjd:JJD26997_1387

11. L-Lysine:tRNALys ligase (AMP-forming), EC 6.1.1.6
   tRNA(Lys) + ATP + L-Lysine ⇌ L-Lysyl-tRNA + PPi + AMP  (cytosol)
   Genes: ahk:NCTC10172_01115 or cjd:JJD26997_1556

12. Glycine:tRNA(Gly) ligase (AMP-forming), EC 6.1.1.14
   tRNA(Gly) + ATP + Glycine ⇌ Glycyl-tRNA(Gly) + PPi + AMP + H+  (cytosol)
   Genes: cjd:JJD26997_0491 or cjd:JJD26997_1302

13. L-Threonine:tRNA(Thr) ligase (AMP-forming), EC 6.1.1.3
   tRNA(Thr) + ATP + L-Threonine ⇌ L-Threonyl-tRNA(Thr) + PPi + AMP + 2 H+  (cytosol)
   Genes: cjd:JJD26997_0216

14. L-Cysteine:tRNA(Cys) ligase (AMP-forming), EC 6.1.1.16
   tRNA(Cys) + ATP + L-Cysteine ⇌ L-Cysteinyl-tRNA(Cys) + PPi + AMP + H+  (cytosol)
   Genes: cjd:JJD26997_1208

15. L-Methionine:tRNAMet ligase (AMP-forming), EC 6.1.1.10
   tRNA(Met) + ATP + L-Methionine ⇌ PPi + AMP + H+ + L-Methionyl-tRNA  (cytosol)
   Genes: cjd:JJD26997_0988

16. L-Valine:tRNAVal ligase (AMP-forming), EC 6.1.1.9
   tRNA(Val) + ATP + L-Valine ⇌ L-Valyl-tRNA(Val) + PPi + AMP + H+  (cytosol)
   Genes: cjd:JJD26997_1237

17. L-Leucine:tRNA(Leu) ligase (AMP-forming), EC 6.1.1.4
   tRNA(Leu) + ATP + L-Leucine ⇌ PPi + AMP + H+ + L-Leucyl-tRNA  (cytosol)
   Genes: cjd:JJD26997_0632

18. Asparaginyl-Trna Synthetase, Miotchondrial, EC 6.1.1.22
   ATP + L-Asparagine + tRNA(Asn) ⇌ PPi + AMP + H+ + Asn-tRNA(Asn)  (cytosol)

19. Asp-tRNA(Asn):L-glutamine amido-ligase (ADP-forming), EC 6.3.5.6
   Asn-tRNA(Asn) + ADP + Phosphate + L-Glutamate + 2 H+ ⇌ Asp-tRNA(Asn) + H2O + ATP + L-Glutamine  (cytosol)
   Genes: cjd:JJD26997_0663 or cjd:JJD26997_1559 or cjd:JJD26997_0532

20. Glu-Trna(Gln):L-Glutamine Amido-Ligase(Adp-Forming), EC 6.3.5.7
   L-Glutamine + Glu-tRNA(Gln) + H2O + ATP ⇌ L-Glutamate + Gln-tRNA(Gln) + ADP + Phosphate + H+  (cytosol)
   Genes: cjd:JJD26997_0663 or cjd:JJD26997_1559 or cjd:JJD26997_0532

21. Glutamate-Trna Ligase (Glutamyl-Trna Synthetase) (Glurs), Putative, EC 6.1.1.24
   ATP + L-Glutamate + tRNA(Gln) ⇌ PPi + AMP + Glu-tRNA(Gln)  (cytosol)

Genes: cjd:JJD26997_0663, cjd:JJD26997_1559, cjd:JJD26997_0532, gxl:H845_2502, cjd:JJD26997_0662, cjd:JJD26997_1570, cjd:JJD26997_0454, mbc:MYB_02065, cjd:JJD26997_1247, cjd:JJD26997_1429, cjd:JJD26997_0916, cjd:JJD26997_0917, cjd:JJD26997_1359, cjd:JJD26997_0554, cjd:JJD26997_1569, arh:AHiyo8_14170, cjd:JJD26997_1387, ahk:NCTC10172_01115, cjd:JJD26997_1556, cjd:JJD26997_0491, cjd:JJD26997_1302, cjd:JJD26997_0216, cjd:JJD26997_1208, cjd:JJD26997_0988, cjd:JJD26997_1237, cjd:JJD26997_0632